One subsystem of 2702.528 (emmamglass/bacterialvaginosis_interactions), a genome-scale metabolic model of Gardnerella vaginalis: 4 reactions and 3 genes.
The model file names no subsystems; reactions are grouped by the subsystem or pathway that their identifiers have in BiGG, VMH, KEGG or MetaCyc, so a group may be only a fragment of its pathway.
Gene identifiers with a prefix, such as mme:Marme_2120, appear to be sequence matches in KEGG and can belong to other species.

reaction | equation | compartment | EC | gene rule | PMID
L-Aspartate 1-Carboxy-Lyase (Beta-Alanine-Forming) | L-Aspartate + H+ -> beta-Alanine + CO2 | cytosol | 4.1.1.11, 4.1.1.15 | mme:Marme_2120 | -
3-Aminopropanoate:2-oxoglutarate aminotransferase | 2-Oxoglutarate + beta-Alanine <-> 3-Oxopropanoate + L-Glutamate | cytosol | 2.6.1.19, 2.6.1.55 | lre:Lreu_0199 | -
3-Oxopropanoate:NADP+ oxidoreductase | H2O + NADP + 3-Oxopropanoate <-> Malonate + NADPH + 2 H+ | cytosol | 1.2.1.15 | - | -
3-Hydroxypropionyl-CoA hydro-lyase | 3-Hydroxypropanoyl-CoA <-> Acrylyl-CoA + H2O | cytosol | 4.2.1.116, 4.2.1.17 | dex:HWD60_13890 | -

Subsystem: beta-Alanine metabolism